One subsystem of bigg_universe (cdanielmachado/carveme), a genome-scale metabolic model of an organism or community that the file does not name: 38 reactions.
The model file names no subsystems; reactions are grouped by the subsystem or pathway that their identifiers have in BiGG, VMH, KEGG or MetaCyc, so a group may be only a fragment of its pathway.

reaction | equation | compartment | EC | gene rule | PMID
6-phospho-beta-galactosidase | H2O + Lactose-6-phosphate <=> D-Galactose 6-phosphate + Beta-D-Glucose | cytosol | - | - | -
ATP D-glucose 6-phosphotransferase | ATP + Beta-D-Glucose <=> ADP + Beta D glucose 6 phosphate | cytosol | - | - | -
Arbutin 6-phosphate glucohydrolase | Arbutin 6-phosphate + H2O <=> Beta D glucose 6 phosphate + Hydroquinone | cytosol | - | - | -
Alpha-D-Glucose 1-epimerase | D-Glucose <=> Beta-D-Glucose | cytosol | - | - | -
Acetolactate decarboxylase | (S)-2-Acetolactate + H+ <=> R Acetoin + CO2 | cytosol | 4.1.1.5 | - | -
Acetate CoA ligase AMP-forming | Acetate + ATP + H+ <=> Acetyl adenylate + Diphosphate | cytosol | - | - | -
Acetyl adenylate CoA ligase AMP-forming | Acetyl adenylate + CoA <=> Acetyl-CoA + AMP | cytosol | - | - | -
N-acetyl-D-mannosamine kinase | N-Acetyl-D-mannosamine + ATP <=> N-Acetyl-D-mannosamine 6-phosphate + ADP | cytosol | - | - | -
Beta-glucoside kinase | Cellobiose + H2O <=> D-Glucose 6-phosphate + D-Glucose | cytosol | - | - | -
Hexokinase (D-glucose:ATP) | ATP + D-Glucose <=> ADP + D-Glucose 6-phosphate | cytosol | - | - | -
Alpha-fucosidase, cytosol | H2O + PA6 <=> L-Fucose + De-Fuc form of PA6 | cytosol | - | - | -
Alpha-fucosidase, cytosol | H2O + Keratan sulfate I <=> L-Fucose + Keratan sulfate I, degradation product 1 | cytosol | - | - | -
Gluconokinase | ATP + D-Gluconate <=> 6-Phospho-D-gluconate + ADP | cytosol | - | - | -
GTP 7 8-8 9-dihydrolase | GTP + H2O <=> Formamidopyrimidine nucleoside triphosphate | cytosol | - | - | -
Formamidopyrimidine nucleoside triphosphate 7 8-8 9-dihydrolase | Formamidopyrimidine nucleoside triphosphate + H2O <=> Formate + H+ + Triaminopyrimidine triphosphate | cytosol | - | - | -
GTP 7 8-8 9-dihydrolase | Triaminopyrimidine triphosphate <=> 2 5-Diamino-6-5'-triphosphoryl-3' 4'-trihydroxy-2'-oxopentyl- amino-4-oxopyrimidine | cytosol | - | - | -
2-Amino-4-hydroxy-6-erythro-1 2 3-trihydroxypropyl | 2 5-Diamino-6-5'-triphosphoryl-3' 4'-trihydroxy-2'-oxopentyl- amino-4-oxopyrimidine <=> 2-Amino-4-hydroxy-6-(erythro-1,2,3-trihydroxypropyl)dihydropteridine triphosphate + H2O | cytosol | - | - | -
6-pyruvoyltetrahydropterin synthase | 2-Amino-4-hydroxy-6-(erythro-1,2,3-trihydroxypropyl)dihydropteridine triphosphate <=> 6-Pyruvoyl-5,6,7,8-tetrahydropterin + H+ + Inorganic triphosphate | cytosol | - | - | -
Aldose 1-epimerase | Alpha D-glucose <=> D-Glucose | cytosol | 5.1.3.3 | - | -
Hexokinase (D-fructose:ATP) | ATP + D-Fructose <=> ADP + D-Fructose 6-phosphate | cytosol | - | - | -
Arabino-3-hexulose-6-P Isomerase | Arabino-3-hexulose-6-P <=> D-Fructose 6-phosphate | cytosol | - | - | -
Myo-inositol 3-phosphatase | H2O + 1D-myo-Inositol 3-phosphate <=> H+ + Myo-Inositol + Phosphate | cytosol | - | - | -
Myo-inositol 4-phosphatase | H2O + 1D-myo-Inositol 4-phosphate <=> H+ + Myo-Inositol + Phosphate | cytosol | - | - | -
NAD synthase (nh3) | ATP + Deamino-NAD+ + Ammonium <=> AMP + NAD+ + Diphosphate | cytosol | - | - | -
D-nopaline dehydrogenase | H2O + NADP+ + D-Nopaline <=> 2-Oxoglutarate + L-Arginine + H+ + NADPH | cytosol | 1.5.1.19 | - | -
D-octopine dehydrogenase | H2O + NADP+ + Octopine <=> L-Arginine + H+ + NADPH + Pyruvate | cytosol | - | - | -
Phosphoglycolate phosphatase | 2-Phosphoglycolate + H2O <=> Glycolate + H+ + Phosphate | cytosol | - | - | -
Protein-Npai-phosphohistidine sugar Npai-phosphotransferase | H+ + Maltose + Protein N(pi)-phospho-L-histidine <=> Maltose 6'-phosphate + A [protein]-L-histidine | cytosol | - | - | -
Rxn07486 | H+ + L-xylo-hex-3-ulonolactone + Protein N(pi)-phospho-L-histidine <=> L-ascorbate-6-phosphate + A [protein]-L-histidine | cytosol | - | - | -
Ribokinase reversible | ATP + D-Ribose <=> ADP + Alpha-D-Ribose 5-phosphate | cytosol | - | - | -
Salicylate NADH oxygen oxidoreductase 1-hydroxylating | 2 H+ + NADH + O2 + Salicylate <=> Catechol + CO2 + H2O + NAD+ | cytosol | - | - | -
Catechol oxygen 2 3-oxidoreductasedecyclizing | Catechol + O2 <=> 2-Hydroxymuconate semialdehyde + H+ | cytosol | - | - | -
Tagatose-6-phosphate kinase | ATP + D-Tagatose 6-phosphate <=> ADP + D-Tagatose 1,6-biphosphate | cytosol | - | - | -
DTDP 4 dehydrorhamnose reductase | DTDP 6 deoxy L mannose + NADP+ <=> DTDP-4-dehydro-6-deoxy-L-mannose + H+ + NADPH | cytosol | - | - | -
Undecaprenol kinase (reversible) | ATP + Undecaprenol <=> ADP + H+ + Undecaprenyl phosphate | cytosol | - | - | -
D-Ribitol-5-phosphate NAD 2-oxidoreductase | D-ribitol 5-phosphate + NAD+ <=> H+ + NADH + D-Ribulose 5-phosphate | cytosol | - | - | -
D-Ribitol-5-phosphate NADP 2-oxidoreductase | H+ + NADPH + D-Ribulose 5-phosphate <=> D-ribitol 5-phosphate + NADP+ | cytosol | - | - | -
Ribulose-5-P Synthetase | Formaldehyde + D-Ribulose 5-phosphate <=> Arabino-3-hexulose-6-P | cytosol | - | - | -

Subsystem: Carbohydrate Metabolism